One subsystem of 83554.74 (emmamglass/PATHGENN), a genome-scale metabolic model of Chlamydia psittaci: 11 reactions and 5 genes.
The model file names no subsystems; reactions are grouped by the subsystem or pathway that their identifiers have in BiGG, VMH, KEGG or MetaCyc, so a group may be only a fragment of its pathway.
The model names genes by KEGG entries, such as kur:ASO14_2818. These are probably homologs, not this organism's own genes.

- Chorismate + L-Glutamine <-> ADC + L-Glutamate in the cytosol. Aminodeoxychorismate Synthase (EC 2.6.1.85), encoded by kur:ASO14_2818.
- Dihydropteroate + ATP + L-Glutamate -> Dihydrofolate + ADP + Phosphate + H+ in the cytosol. 7,8-dihydrofolate synthetase (EC 6.3.2.12, 6.3.2.17), encoded by chp:CPSIT_1057.
- ADC -> Pyruvate + H+ + ABEE in the cytosol. 4-amino-4-deoxychorismate pyruvate-lyase (EC 4.1.3.38), no gene assigned.
- ABEE + 2-Amino-4-hydroxy-6-hydroxymethyl-7-8-dihydropteridinediphosphate -> PPi + Dihydropteroate in the cytosol. (2-amino-4-hydroxy-7,8-dihydropteridin-6-yl)methyl-diphosphate:4-aminobenzoate 2-amino-4-hydroxydihydropteridine-6-methenyltransferase (EC 2.5.1.15), encoded by chp:CPSIT_1059.
- ABEE + 6-hydroxymethyl dihydropterin <-> H2O + Dihydropteroate in the cytosol. 2-Amino-4-hydroxy-6-hydroxymethyl-7,8-dihydropteridine:4- (EC 2.5.1.15), encoded by chp:CPSIT_1059.
- Dihydroneopterin <-> Glycolaldehyde + 6-hydroxymethyl dihydropterin in the cytosol. Dihydroneopterin Aldolase (EC 4.1.2.25), encoded by chp:CPSIT_1060.
- 6-hydroxymethyl dihydropterin + ATP <-> 2-Amino-4-hydroxy-6-hydroxymethyl-7-8-dihydropteridinediphosphate + AMP + 2 H+ in the cytosol. 2-amino-4-hydroxy-6-hydroxymethyldihydropteridine diphosphokinase (EC 2.7.6.3), encoded by chp:CPSIT_1059.
- H2O + GTP -> Formamidopyrimidine nucleoside triphosphate + H+ in the cytosol. Gtp 8,9-Hydrolase (EC 3.5.4.16), encoded by camp:CFT03427_1025.
- H2O + Formamidopyrimidine nucleoside triphosphate <-> 2,5-Diaminopyrimidine nucleoside triphosphate + Formate + H+ in the cytosol. Formamidopyrimidine Nucleoside Triphosphate Amidohydrolase (EC 3.5.4.16), encoded by camp:CFT03427_1025.
- 2,5-Diaminopyrimidine nucleoside triphosphate <-> 2,5-Diamino-6-(5'-triphosphoryl-3',4'-trihydroxy-2'-oxopentyl)- amino-4-oxopyrimidine in the cytosol. 2,5-Diaminopyrimidine Nucleoside Triphosphate Mutase (EC 3.5.4.16), encoded by camp:CFT03427_1025.
- 2,5-Diamino-6-(5'-triphosphoryl-3',4'-trihydroxy-2'-oxopentyl)- amino-4-oxopyrimidine -> 7,8-Dihydroneopterin 3'-triphosphate + H2O in the cytosol. 2-Amino-4-Hydroxy-6-(Erythro-1,2,3-Trihydroxypropyl) Dihydropteridine Triphosphate Hydrolase (EC 3.5.4.16), encoded by camp:CFT03427_1025.

Genes: chp:CPSIT_1057, kur:ASO14_2818, chp:CPSIT_1059, chp:CPSIT_1060, camp:CFT03427_1025

Subsystem: Folate biosynthesis